Alanine, aspartate and glutamate metabolism in Streptomyces albus J1074
Subsystem of KEGG-1 (Salb-GEM), a genome-scale metabolic model of Streptomyces albus J1074. It holds 32 reactions and 40 genes.

reaction | equation | compartment | EC | gene rule | PMID
2-oxoglutaramate amidohydrolase | H2O + 2-Oxoglutaramate → Ammonia + 2-Oxoglutarate | system | 3.5.1.3, 3.5.1.111 | WP_003949304.1 | -
L-glutamate:NAD+ oxidoreductase (transaminating) | NAD+ + 2 L-Glutamate ⇌ NADH + 2-Oxoglutarate + L-Glutamine + H+ | system | 1.4.1.14 | WP_015508038.1 or WP_003947522.1 | -
L-Glutamate:NADP+ oxidoreductase (transaminating) | NADP+ + 2 L-Glutamate ⇌ NADPH + 2-Oxoglutarate + L-Glutamine + H+ | system | 1.4.1.13 | WP_015508038.1 or WP_003947522.1 | -
L-glutamate:NAD+ oxidoreductase (deaminating) | H2O + NAD+ + L-Glutamate ⇌ NADH + Ammonia + 2-Oxoglutarate + H+ | system | 1.4.1.2, 1.4.1.3 | WP_003950470.1 | -
L-Glutamate:NADP+ oxidoreductase (deaminating) | H2O + NADP+ + L-Glutamate ⇌ NADPH + Ammonia + 2-Oxoglutarate + H+ | system | 1.4.1.3, 1.4.1.4, 1.4.1.13 | WP_003949116.1 or WP_015508038.1 or WP_003947522.1 | -
L-Alanine:2-oxoglutarate aminotransferase | 2-Oxoglutarate + L-Alanine ⇌ Pyruvate + L-Glutamate | system | 2.6.1.2 | WP_003948307.1 or WP_003949840.1 | -
L-Alanine:glyoxylate aminotransferase | L-Alanine + Glyoxylate ⇌ Pyruvate + Glycine | system | 2.6.1.44 | WP_003947419.1 | -
L-alanine:NAD+ oxidoreductase (deaminating) | H2O + NAD+ + L-Alanine ⇌ NADH + Ammonia + Pyruvate + H+ | system | 1.4.1.1 | WP_003947334.1 | -
4-aminobutanoate:pyruvate aminotransferase | Pyruvate + 4-Aminobutanoate ⇌ L-Alanine + Succinate semialdehyde | system | 2.6.1.96 | WP_003951150.1 | -
L-aspartate 4-carboxy-lyase (L-alanine-forming) | L-Aspartate ⇌ CO2 + L-Alanine | system | 4.1.1.12 | WP_003948208.1 | -
succinate-semialdehyde:NAD+ oxidoreductase | H2O + NAD+ + Succinate semialdehyde ⇌ NADH + Succinate + H+ | system | 1.2.1.16, 1.2.1.24 | WP_008410488.1 or WP_003951987.1 or WP_003948551.1 or WP_003947713.1 or WP_003952048.1 or WP_003950856.1 or WP_003951171.1 | -
succinate-semialdehyde:NADP+ oxidoreductase | H2O + NADP+ + Succinate semialdehyde ⇌ NADPH + Succinate + H+ | system | 1.2.1.16, 1.2.1.79 | WP_008410488.1 or WP_003951987.1 or WP_003948551.1 or WP_003947713.1 or WP_003952048.1 or WP_003950856.1 or WP_003951171.1 | -
4-aminobutanoate:2-oxoglutarate aminotransferase | 2-Oxoglutarate + 4-Aminobutanoate ⇌ L-Glutamate + Succinate semialdehyde | system | 2.6.1.19 | WP_003951167.1 | -
L-Glutamate:ammonia ligase (ADP-forming) | ATP + Ammonia + L-Glutamate ⇌ ADP + Orthophosphate + L-Glutamine | system | 6.3.1.2 | WP_003947745.1 or WP_015507994.1 or WP_003947167.1 | -
L-glutamine amidohydrolase | H2O + L-Glutamine ⇌ Ammonia + L-Glutamate | system | 1.4.1.13, 1.4.7.1, 3.5.1.2, 3.5.1.38 | WP_003948515.1 or WP_003947027.1 or WP_015508170.1 | -
L-glutamate 1-carboxy-lyase (4-aminobutanoate-forming) | L-Glutamate ⇌ CO2 + 4-Aminobutanoate | system | 4.1.1.15 | WP_003952231.1 or WP_015507974.1 | -
L-Aspartate:2-oxoglutarate aminotransferase | 2-Oxoglutarate + L-Aspartate ⇌ L-Glutamate + Oxaloacetate | system | 2.6.1.1 | WP_003948665.1 | -
HCO3-:L-glutamine amido-ligase (ADP-forming, carbamate-phosphorylating) | H2O + 2 ATP + L-Glutamine + HCO3- ⇌ 2 ADP + Orthophosphate + L-Glutamate + Carbamoyl phosphate | system | 6.3.5.5 | WP_003947027.1 or WP_015508170.1 | -
(S)-1-pyrroline-5-carboxylate:NAD+ oxidoreductase | 2 H2O + NAD+ + (S)-1-Pyrroline-5-carboxylate ⇌ NADH + L-Glutamate + H+ | system | 1.2.1.88 | WP_003951038.1 | -
(S)-1-pyrroline-5-carboxylate:NADP+ oxidoreductase | 2 H2O + NADP+ + (S)-1-Pyrroline-5-carboxylate ⇌ NADPH + L-Glutamate + H+ | system | 1.2.1.88 | WP_003951038.1 | -
L-glutamine:D-fructose-6-phosphate isomerase (deaminating); | L-Glutamine + D-Fructose 6-phosphate ⇌ L-Glutamate + D-Glucosamine 6-phosphate | system | 2.6.1.16 | WP_008407263.1 or WP_003948192.1 | -
5-phosphoribosylamine:diphosphate phospho-alpha-D-ribosyltransferase (glutamate-amidating) | Diphosphate + L-Glutamate + 5-Phosphoribosylamine ⇌ H2O + L-Glutamine + 5-Phospho-alpha-D-ribose 1-diphosphate | system | 2.4.2.14 | WP_008409757.1 | -
carbamoyl-phosphate:L-aspartate carbamoyltransferase | L-Aspartate + Carbamoyl phosphate ⇌ Orthophosphate + N-Carbamoyl-L-aspartate | system | 2.1.3.2 | WP_003947030.1 or WP_003947027.1 | -
L-Aspartic acid:oxygen oxidoreductase (deaminating) | H2O + Oxygen + L-Aspartate ⇌ Ammonia + Hydrogen peroxide + Oxaloacetate | system | 1.4.3.2, 1.4.3.16 | WP_003948897.1 | -
L-Asparagine amidohydrolase | H2O + L-Asparagine ⇌ Ammonia + L-Aspartate | system | 3.5.1.1, 3.5.1.38, 3.5.5.4 | WP_003951445.1 | -
L-aspartate ammonia-lyase (fumarate-forming) | L-Aspartate ⇌ Ammonia + Fumarate | system | 4.3.1.1 | WP_003948244.1 | -
N6-(1,2-dicarboxyethyl)AMP AMP-lyase (fumarate-forming) | N6-(1,2-Dicarboxyethyl)-AMP ⇌ AMP + Fumarate | system | 4.3.2.2 | WP_003946837.1 | -
2-(Nomega-L-arginino)succinate arginine-lyase (fumarate-forming) | N-(L-Arginino)succinate ⇌ L-Arginine + Fumarate | system | 4.3.2.1 | WP_003947112.1 | -
IMP:L-aspartate ligase (GDP-forming) | GTP + L-Aspartate + IMP ⇌ Orthophosphate + GDP + N6-(1,2-Dicarboxyethyl)-AMP | system | 6.3.4.4 | WP_003949162.1 | -
L-Citrulline:L-aspartate ligase (AMP-forming) | ATP + L-Aspartate + L-Citrulline ⇌ Diphosphate + AMP + N-(L-Arginino)succinate | system | 6.3.4.5 | WP_003950827.1 | -
L-asparagine:2-oxo-acid aminotransferase | L-Asparagine + 2-Oxo acid → L-Amino acid + 2-Oxosuccinamate | system | 2.6.1.14 | WP_003948665.1 | -
2-oxosuccinamate amidohydrolase | H2O + 2-Oxosuccinamate → Ammonia + Oxaloacetate | system | 3.5.1.3 | WP_003949304.1 | -